AGORA 1.03 Bacillus amyloliquefaciens subsp. amyloliquefaciens DC-12: Arginine and proline metabolism
Organism: Bacillus amyloliquefaciens subsp. amyloliquefaciens DC-12
37 reactions and 42 genes.

- 1-Pyrroline-4-hydroxy-2-carboxylate + Water + proton ⇌ 2,5-Dioxopentanoate + Ammonium in the cytosol. 1-Pyrroline-4-hydroxy-2-carboxylate aminohydrolase (decyclizing), encoded by g.207940.CDS.978.
- 5-Deoxyadenosine + Water → 5-deoxyribose + Adenine in the cytosol. 5-deoxyadenosine nuclosidase, no gene assigned.
- N(2)-acetyl-L-ornithine + Carbamoyl phosphate → N-Acetyl-L-citrulline + hydrogenphosphate in the cytosol. N-acetylornithine carbamoyltransferase, encoded by g.207940.CDS.1648.
- N(2)-acetyl-L-ornithine + 2-Oxoglutarate ⇌ 2-acetamido-5-oxopentanoate + L-glutamate(1-) in the cytosol. acetylornithine transaminase (EC 2.6.1.11), encoded by g.207940.CDS.64.
- ATP + L-glutamate(1-) → ADP + L-Glutamate 5-phosphate in the cytosol. glutamate 5-kinase (EC 2.7.2.11), encoded by g.207940.CDS.1042 or g.207940.CDS.120.
- L-Glutamate 5-phosphate + proton + Nicotinamide adenine dinucleotide phosphate - reduced ⇌ L-Glutamate 5-semialdehyde + Nicotinamide adenine dinucleotide phosphate + hydrogenphosphate in the cytosol. Glutamate-5-semialdehyde dehydrogenase, reversible, encoded by g.207940.CDS.732.
- N(2)-acetyl-L-ornithine + L-glutamate(1-) ⇌ N-acetyl-L-glutamate(2-) + Ornithine in the cytosol. ornithine transacetylase (EC 2.3.1.35), encoded by g.207940.CDS.729.
- N-acetyl-L-glutamate(2-) + ATP → N-acetyl-L-gamma-glutamyl phosphate(3-) + ADP in the cytosol. acetylglutamate kinase (EC 2.7.2.8), encoded by g.207940.CDS.827 or g.207940.CDS.827.
- Ornithine + Succinate → Water + N2-Succinyl-L-ornithine in the cytosol. putative succinylornthine synthesis (hypothetical reaction), no gene assigned.
- Carbamoyl phosphate + N2-Succinyl-L-ornithine → hydrogenphosphate + N-succinyl-L-citrulline in the cytosol. N-succinyl-L-ornithine transcarbamylase, no gene assigned.
- Water + N-succinyl-L-citrulline → L-citrulline + proton + Succinate in the cytosol. N-succinyl-L-citrulline desuccinylase (spontaneous), no gene assigned.
- Nicotinamide adenine dinucleotide phosphate - reduced + 2 N-(omega)-Hydroxyarginine + 2 O2 ⇌ 2 L-citrulline + 2 Water + proton + Nicotinamide adenine dinucleotide phosphate + 2 Nitric oxide in the cytosol. N-(omega)-Hydroxyarginine,NADPH:oxygen oxidoreductase (nitric-oxide-forming), encoded by g.207940.CDS.3489.
- 2-Oxoglutarate + Ornithine → L-Glutamate 5-semialdehyde + L-glutamate(1-) in the cytosol. ornithine transaminase (EC 2.6.1.13), encoded by g.207940.CDS.2614.
- S-Adenosyl-L-methionine + proton ⇌ S-Adenosylmethioninamine + carbon dioxide in the cytosol. Adenosylmethionine decarboxylase, encoded by g.207940.CDS.2429.
- Allophanate + Water + 3 proton → 2 carbon dioxide + 2 Ammonium in the cytosol. allophanate hydrolase (EC 3.5.1.54), encoded by g.207940.CDS.3662 and g.207940.CDS.3499.
- 4-Guanidinobutanamide + Water → 4-Guanidinobutanoate + Ammonium in the cytosol. amidase (EC 3.5.1.4), encoded by g.207940.CDS.522.
- Water + 2-Phenylacetamide → Ammonium + phenylacetate in the cytosol. amidase (EC 3.5.1.11, 3.5.1.4), encoded by g.207940.CDS.522.
- Acetamide + Water → acetate + Ammonium in the cytosol. amidase (EC 3.5.1.4), encoded by g.207940.CDS.522.
- Acrylamide + Water → acrylate + Ammonium in the cytosol. amidase (EC 3.5.1.4), encoded by g.207940.CDS.522.
- L-argininium(1+) + Water → L-citrulline + Ammonium in the cytosol. Arginine deiminase, encoded by g.207940.CDS.466 or g.207940.CDS.466.
- L-argininium(1+) + proton → agmatinium(2+) + carbon dioxide in the cytosol. arginine decarboxylase (EC 4.1.1.19), encoded by g.207940.CDS.516 or g.207940.CDS.4107.
- agmatinium(2+) + Water → Putrescine + Urea in the cytosol. agmatinase (EC 3.5.3.11), encoded by g.207940.CDS.1967.
- Water + 2 proton + Urea → carbon dioxide + 2 Ammonium in the cytosol. urease (EC 3.5.1.5), encoded by g.207940.CDS.2895 and g.207940.CDS.2339 and g.207940.CDS.2722.
- 2-Oxoglutarate + erythro-4-hydroxy-L-glutamate(1-) → 4-hydroxy-2-oxoglutarate(2-) + L-glutamate(1-) in the cytosol. L-Erythro-4-Hydroxyglutamate:2-Oxoglutarate Aminotransferase (EC 2.6.1.23), encoded by g.207940.CDS.0 or g.207940.CDS.794 or g.207940.CDS.3505 or g.207940.CDS.3159 or g.207940.CDS.3218 or g.207940.CDS.3794 or g.207940.CDS.225 or g.207940.CDS.1261 or g.207940.CDS.1945 or g.207940.CDS.2140.
- 4-hydroxy-2-oxoglutarate(2-) ⇌ glyoxylate + pyruvate in the cytosol. 2-dehydro-3-deoxy-phosphogluconate aldolase (EC 4.1.3.16, 4.1.3.42), encoded by (g.207940.CDS.1337 and g.207940.CDS.1337) or g.207940.CDS.1337.
- gamma-glutamyl-gamma-butyraldehyde + Water + Nicotinamide adenine dinucleotide phosphate ⇌ gamma-glutamyl-gamma aminobutyric acid + 2 proton + Nicotinamide adenine dinucleotide phosphate - reduced in the cytosol. gamma-glutamyl-gamma aminobutyric acid dehydrogenase (EC 1.2.1.-), encoded by g.207940.CDS.1454.
- gamma-glutamyl-gamma-butyraldehyde + Water + Nicotinamide adenine dinucleotide ⇌ gamma-glutamyl-gamma aminobutyric acid + 2 proton + Nicotinamide adenine dinucleotide - reduced in the cytosol. Gamma-glutamyl-gamma aminobutyric acid dehydrogenase, NAD, encoded by g.207940.CDS.1454.
- 5-Methylthioadenosine + Water → 5-Methylthio-D-ribose + Adenine in the cytosol. methylthioadenosine nucleosidase (EC 3.2.2.16, 3.2.2.9), encoded by g.207940.CDS.1890 and g.207940.CDS.1890.
- 5-Methylthio-D-ribose + ATP → 5-Methylthio-5-deoxy-D-ribose 1-phosphate + ADP + proton in the cytosol. 5-methylthioribose kinase (EC 2.7.1.100), encoded by g.207940.CDS.765.
- 5-Methylthio-5-deoxy-D-ribose 1-phosphate ⇌ 5-Methylthio-5-deoxy-D-ribulose 1-phosphate in the cytosol. 5-Methylthioribose-1-Phosphate Isomerase (EC 5.3.1.23), encoded by g.207940.CDS.239.
- 5-Methylthio-5-deoxy-D-ribulose 1-phosphate → 2,3-diketo-5-methylthio-1-phosphopentane + Water in the cytosol. 5-Methylthio-5-Deoxy-D-Ribulose 1-Phosphate Dehydratase (EC 4.2.1.109), encoded by g.207940.CDS.80.
- L-argininium(1+) + proton + Nicotinamide adenine dinucleotide phosphate - reduced + O2 → Water + Nicotinamide adenine dinucleotide phosphate + N-(omega)-Hydroxyarginine in the cytosol. Nitric Oxide Synthase (Intermediate Forming) (EC 1.14.13.39), encoded by g.207940.CDS.3489.
- Nicotinamide adenine dinucleotide phosphate + L-proline ⇌ 1-Pyrroline-5-carboxylate + 2 proton + Nicotinamide adenine dinucleotide phosphate - reduced in the cytosol. L-ProlineNADP+ 5-oxidoreductase, encoded by (g.207940.CDS.1593 or g.207940.CDS.1335) or g.207940.CDS.1643.
- Nicotinamide adenine dinucleotide + L-proline → 1-Pyrroline-5-carboxylate + 2 proton + Nicotinamide adenine dinucleotide - reduced in the cytosol. L-ProlineNAD+ 5-Oxidoreductase (EC 1.5.1.2, 1.5.99.8), encoded by g.207940.CDS.1593 or g.207940.CDS.1335.
- Flavin adenine dinucleotide oxidized + L-proline → 1-Pyrroline-5-carboxylate + Flavin adenine dinucleotide reduced + proton in the cytosol. Proline Dehydrogenase (EC 1.5.-.-, 1.5.99.8), encoded by g.207940.CDS.3005 or g.207940.CDS.3915.
- trans-4-hydroxy-L-proline + Flavin adenine dinucleotide oxidized ⇌ L-1-Pyrroline-3-hydroxy-5-carboxylate + Flavin adenine dinucleotide reduced + proton in the cytosol. Proline dehydrogenase (trans-4-Hydroxy-L-proline), encoded by g.207940.CDS.3915 or g.207940.CDS.3005.
- 2 Water + 2 proton + N2-Succinyl-L-arginine → carbon dioxide + 2 Ammonium + N2-Succinyl-L-ornithine in the cytosol. Succinylarginine dihydrolase (EC 3.5.3.23), encoded by g.207940.CDS.466.